One subsystem of Pasteurella_0 (cgj-tang/MAMBO_MCMC_run), a genome-scale metabolic model of an organism or community that the file does not name: 18 reactions and 16 genes.
The model file names no subsystems; reactions are grouped by the subsystem or pathway that their identifiers have in BiGG, VMH, KEGG or MetaCyc, so a group may be only a fragment of its pathway.

1. Phosphoenolpyruvate:D-erythrose-4-phosphate, EC 2.5.1.54, 4.1.2.15
   H2O + Phosphoenolpyruvate + D-Erythrose4-phosphate -> Phosphate + H+ + DAHP  (cytosol_0)
   Genes: unknown gene and (kb|g.2884.peg.1709) and unknown gene

2. 2-Dehydro-3-deoxy-D-arabino-heptonate 7-phosphate phosphate-lyase, EC 4.2.3.4
   DAHP -> Phosphate + H+ + 5-Dehydroquinate  (cytosol_0)
   Genes: kb|g.2884.peg.743

3. 3-Dehydroquinate hydro-lyase, EC 4.2.1.10
   5-Dehydroquinate -> H2O + 3-Dehydroshikimate  (cytosol_0)
   Genes: kb|g.2884.peg.1425

4. Shikimate:NADP+ 5-oxidoreductase, EC 1.1.1.25, 1.1.1.282
   NADP + Shikimate <-> NADPH + H+ + 3-Dehydroshikimate  (cytosol_0)
   Genes: kb|g.2884.peg.1842

5. L-Aspartate:2-oxoglutarate aminotransferase, EC 2.6.1.57, 2.6.1.78
   Oxaloacetate + Pretyrosine <-> L-Aspartate + Prephenate  (cytosol_0)
   Genes: kb|g.2884.peg.1560

6. Prephenate hydro-lyase (decarboxylating), EC 4.2.1.51, 4.2.1.91
   H+ + Prephenate -> H2O + CO2 + Phenylpyruvate  (cytosol_0)
   Genes: kb|g.2884.peg.1817

7. Prephenate:NADP+ oxidoreductase(decarboxylating), EC 1.3.1.13
   NADP + Prephenate -> NADPH + CO2 + p-hydroxyphenylpyruvate  (cytosol_0)
   Genes: kb|g.2884.peg.357

8. Prephenate:NAD+ oxidoreductase(decarboxylating), EC 1.3.1.12
   NAD + Prephenate -> NADH + CO2 + p-hydroxyphenylpyruvate  (cytosol_0)
   Genes: kb|g.2884.peg.357

9. ATP:shikimate 3-phosphotransferase, EC 2.7.1.71
   ATP + Shikimate <-> ADP + 3-phosphoshikimate  (cytosol_0)
   Genes: kb|g.2884.peg.348

10. Phosphoenolpyruvate:3-phosphoshikimate, EC 2.5.1.19
   Phosphoenolpyruvate + 3-phosphoshikimate <-> Phosphate + H+ + 5-O--1-Carboxyvinyl-3-phosphoshikimate  (cytosol_0)
   Genes: kb|g.2884.peg.1062

11. 5-O-(1-Carboxyvinyl)-3-phosphoshikimate phosphate-lyase, EC 4.2.3.5
   5-O--1-Carboxyvinyl-3-phosphoshikimate -> Phosphate + H+ + Chorismate  (cytosol_0)
   Genes: kb|g.2884.peg.161

12. Chorismate pyruvate-lyase (amino-accepting), EC 4.1.3.27
   NH3 + Chorismate -> H2O + Pyruvate + H+ + Anthranilate  (cytosol_0)
   Genes: (kb|g.2884.peg.1826) and (kb|g.2884.peg.1013)

13. N-(5-Phospho-D-ribosyl)anthranilate:pyrophosphate, EC 2.4.2.18
   Anthranilate + PRPP -> PPi + N-5-phosphoribosyl-anthranilate  (cytosol_0)
   Genes: kb|g.2884.peg.1267

14. N-(5-Phospho-beta-D-ribosyl)anthranilate ketol-isomerase, EC 5.3.1.24
   N-5-phosphoribosyl-anthranilate <-> 1-(2-carboxyphenylamino)-1-deoxyribulose 5-phosphate  (cytosol_0)
   Genes: kb|g.2884.peg.1505

15. 1-(2-Carboxyphenylamino)-1-deoxy-D-ribulose-5-phosphate, EC 4.1.1.48
   H+ + 1-(2-carboxyphenylamino)-1-deoxyribulose 5-phosphate -> H2O + CO2 + Indoleglycerol phosphate  (cytosol_0)
   Genes: kb|g.2884.peg.1505

16. (1S,2R)-1-C-(indol-3-yl)glycerol 3-phosphate, EC 4.1.2.8, 4.2.1.20
   Indoleglycerol phosphate <-> Glyceraldehyde3-phosphate + indol  (cytosol_0)
   Genes: (kb|g.2884.peg.1090) and (kb|g.2884.peg.1202)

17. L-Serine hydro-lyase (adding indoleglycerol-phosphate), EC 4.2.1.122, 4.2.1.20
   L-Serine + indol -> H2O + L-Tryptophan  (cytosol_0)
   Genes: (kb|g.2884.peg.1090) and (kb|g.2884.peg.1202)

18. Chorismate pyruvate-lyase (amino-accepting), EC 4.1.3.27
   L-Glutamine + Chorismate -> Pyruvate + L-Glutamate + H+ + Anthranilate  (cytosol_0)
   Genes: (kb|g.2884.peg.1826) and (kb|g.2884.peg.1013)

Subsystem: Phenylalanine, tyrosine and tryptophan biosynthesis